One subsystem of AGORA2 Salmonella enterica subsp enterica serovar Enteritidis str CDC 2010K 0899, a genome-scale metabolic model of Salmonella enterica subsp enterica serovar Enteritidis str CDC 2010K 0899, version 2.01: 4 reactions and 3 genes.

- Dimethylallyl diphosphate + Isopentenyl diphosphate → Geranyl diphosphate + Diphosphate in the cytosol. Dimethylallyltranstransferase (EC 2.5.1.1), encoded by unknown gene and SEEE0899_RS30905 and SEEE0899_RS32035 and unknown gene. Rhea 22411; KEGG R01658; MetaNetX MNXR97512.
- Geranyl diphosphate + Isopentenyl diphosphate → Farnesyl diphosphate + Diphosphate in the cytosol. Geranyltranstransferase (EC 2.5.1.10), encoded by unknown gene and SEEE0899_RS32035 and SEEE0899_RS30905 and unknown gene. Rhea 19364; KEGG R02003; MetaNetX MNXR99634.
- Farnesyl diphosphate + Isopentenyl diphosphate → 2-trans,6-trans,10-trans-geranylgeranyl diphosphate(3-) + Diphosphate in the cytosol. Farnesyltranstransferase (EC 2.5.1.29), encoded by SEEE0899_RS32035. MetaNetX MNXR55435.
- Farnesyl diphosphate + Isopentenyl diphosphate → Diphosphate + trans,trans,cis-Geranylgeranyl diphosphate in the cytosol. Farnesyltranstransferase (Trans, Trans, Cis-Geranylgeranyl Diphosphate-Generating) (EC 2.5.1.-), encoded by SEEE0899_RS27210. MetaNetX MNXR99666.

Subsystem: Cholesterol metabolism